L-leucine biosynthesis in an organism or community that the file does not name
Subsystem of GCA_003315195.1 (dienerlab/2026_strain_course), a genome-scale metabolic model of an organism or community that the file does not name. It holds 11 reactions and 8 genes.

1. (2R,3S)-3-methylmalate:NAD+ oxidoreductase, EC 1.1.1.85
   NAD + D-erythro-3-Methylmalate → NADH + CO2 + 2-Oxobutyrate  (cytosol)
   Genes: QNRV01000009_1_20

2. L-Leucine:2-oxoglutarate aminotransferase, EC 2.6.1.6, 2.6.1.42
   2-Oxoglutarate + L-Leucine ⇌ L-Glutamate + 4MOP  (cytosol)
   Genes: QNRV01000001_1_105 or QNRV01000011_1_45

3. L-Valine:2-oxoglutarate aminotransferase, EC 2.6.1.6, 2.6.1.42
   2-Oxoglutarate + L-Valine ⇌ L-Glutamate + 3-Methyl-2-oxobutanoate  (cytosol)
   Genes: QNRV01000001_1_105 or QNRV01000011_1_45

4. L-Isoleucine:2-oxoglutarate aminotransferase, EC 2.6.1.6, 2.6.1.42
   2-Oxoglutarate + L-Isoleucine ⇌ L-Glutamate + 3MOP  (cytosol)
   Genes: QNRV01000001_1_105 or QNRV01000011_1_45

5. acetyl-CoA:3-methyl-2-oxobutanoate C-acetyltransferase (thioester-hydrolysing, carboxymethyl-forming), EC 2.3.3.13
   H2O + Acetyl-CoA + 3-Methyl-2-oxobutanoate → H+ + CoA + 2-Isopropylmalate  (cytosol)
   Genes: QNRV01000009_1_21

6. 2-Isopropylmalate hydro-lyase, EC 4.2.1.33
   2-Isopropylmalate ⇌ H2O + 2-Isopropylmaleate  (cytosol)
   Genes: (QNRV01000001_1_189 or QNRV01000009_1_18) and (QNRV01000001_1_190 or QNRV01000009_1_19)

7. 3-Isopropylmalate hydro-lyase, EC 4.2.1.33
   3-Isopropylmalate ⇌ H2O + 2-Isopropylmaleate  (cytosol)
   Genes: (QNRV01000001_1_189 or QNRV01000009_1_18) and (QNRV01000001_1_190 or QNRV01000009_1_19)

8. 3-isopropylmalate dehydratase, EC 4.2.1.33
   2-Isopropylmalate ⇌ 3-Isopropylmalate  (cytosol)
   Genes: (QNRV01000001_1_189 or QNRV01000009_1_18) and (QNRV01000001_1_190 or QNRV01000009_1_19)

9. 3-Isopropylmalate:NAD+ oxidoreductase, EC 1.1.1.85
   NAD + 3-Isopropylmalate ⇌ H+ + NADH + 2-isopropyl-3-oxosuccinate  (cytosol)
   Genes: QNRV01000009_1_20

10. 2-Oxo-4-methyl-3-carboxypentanoate decarboxylation, EC 1.1.1.85
   H+ + 2-isopropyl-3-oxosuccinate → CO2 + 4MOP  (cytosol)

11. 3-isopropylmalate dehydrogenase, EC 1.1.1.85
   NAD + 3-Isopropylmalate → NADH + CO2 + 4MOP  (cytosol)
   Genes: QNRV01000009_1_20